Pathway: Microbial metabolism in diverse environments - Pseudoalteromonas sp. MM1 (part 2 of 2)
KEGG pathway psmm01120
Organism: Pseudoalteromonas sp. MM1 (Prokaryotes > Bacteria > other Gammaproteobacteria > Pseudoalteromonas)
The steps and any description are KEGG's general ones. This genome's genes are matched to them by orthology.

Further reactions
* Uroporphyrinogen III <=> Precorrin 2. 2 S-Adenosyl-L-methionine + Uroporphyrinogen III <=> 2 S-Adenosyl-L-homocysteine + Precorrin 2 (R03194, EC 2.1.1.107). Catalysed by uroporphyrin-III C-methyltransferase / precorrin-2 dehydrogenase / sirohydrochlorin ferrochelatase: cysG2 (PspMM1_02450), PspMM1_18610; uroporphyrinogen III methyltransferase / synthase: PspMM1_01050.
* Precorrin 2 <=> Sirohydrochlorin. Precorrin 2 + NAD+ <=> Sirohydrochlorin + NADH + H+ (R03947, EC 1.3.1.76). Catalysed by uroporphyrin-III C-methyltransferase / precorrin-2 dehydrogenase / sirohydrochlorin ferrochelatase: cysG2, PspMM1_18610.
* Isocitrate <=> Glyoxylate. Isocitrate <=> Succinate + Glyoxylate (R00479, EC 4.1.3.1). Catalysed by isocitrate/methylisocitrate lyase: PspMM1_39260.
* Isocitrate <=> 2-Oxoglutarate. Isocitrate + NAD+ <=> 2-Oxoglutarate + CO2 + NADH + H+ (R00709, EC 1.1.1.41). Catalysed by isocitrate dehydrogenase (NAD+): PspMM1_37110.
* 3-Phospho-D-glycerate <=> 3-Phosphonooxypyruvate. 3-Phospho-D-glycerate + NAD+ <=> 3-Phosphonooxypyruvate + NADH + H+ (R01513, EC 1.1.1.95). Catalysed by D-3-phosphoglycerate dehydrogenase / 2-oxoglutarate reductase: serA (PspMM1_24800).
* Glycerone phosphate <=> Methylglyoxal. Glycerone phosphate <=> Methylglyoxal + Orthophosphate (R01016, EC 4.2.3.3). Catalysed by methylglyoxal synthase: mgsA (PspMM1_09470).
* D-Ribose 5-phosphate <=> 5-Phospho-alpha-D-ribose 1-diphosphate. ATP + D-Ribose 5-phosphate <=> AMP + 5-Phospho-alpha-D-ribose 1-diphosphate (R01049, EC 2.7.6.1). Catalysed by ribose-phosphate pyrophosphokinase: prs_1 (PspMM1_21580), prs_2 (PspMM1_26270).
* Glutaconyl-1-CoA <=> Crotonoyl-CoA. Glutaconyl-1-CoA <=> Crotonoyl-CoA + CO2 (R03028, EC 1.3.8.6, 7.2.4.5). Catalysed by carboxybiotin decarboxylase: oadB (PspMM1_06430).
* L-Serine <=> O-Acetyl-L-serine. L-Serine + Acetyl-CoA <=> O-Acetyl-L-serine + CoA (R00586, EC 2.3.1.30). Catalysed by serine O-acetyltransferase: cysE (PspMM1_24980).
* Hydrogen sulfide + O-Acetyl-L-serine <=> Acetate + L-Cysteine. O-Acetyl-L-serine + Hydrogen sulfide <=> L-Cysteine + Acetate (R00897, EC 2.5.1.47). Catalysed by cysteine synthase: cysK (PspMM1_12190).
* L-Serine <=> 5,10-Methylenetetrahydromethanopterin. L-Serine + 5,6,7,8-Tetrahydromethanopterin <=> 5,10-Methylenetetrahydromethanopterin + Glycine + H2O (R09099, EC 2.1.2.1). Catalysed by glycine hydroxymethyltransferase: glyA.
* 2-Phospho-D-glycerate <=> 3-Phospho-D-glycerate (R01518, EC 5.4.2.12). Catalysed by 2,3-bisphosphoglycerate-independent phosphoglycerate mutase: gpmI (PspMM1_28300).
* alpha-D-Glucose 6-phosphate <=> beta-D-Fructose 6-phosphate (R02740, EC 5.3.1.9). Catalysed by glucose-6-phosphate isomerase: pgi.
* Homogentisate <=> 4-Maleylacetoacetate. Homogentisate + Oxygen <=> 4-Maleylacetoacetate (R02519, EC 1.13.11.5). Catalysed by homogentisate 1,2-dioxygenase: hmgA (PspMM1_35480).
* 4-Maleylacetoacetate <=> 4-Fumarylacetoacetate (R03181, EC 5.2.1.2). Catalysed by maleylacetoacetate isomerase: PspMM1_35470.
* 4-Hydroxybenzoate <=> Phenol. 4-Hydroxybenzoate <=> Phenol + CO2 (R01238, EC 4.1.1.61). Catalysed by flavin prenyltransferase: ubiX (PspMM1_08090).
* S-(Hydroxymethyl)glutathione <=> S-Formylglutathione. S-(Hydroxymethyl)glutathione + NAD+ <=> S-Formylglutathione + NADH + H+ (R06983, EC 1.1.1.284). Catalysed by S-(hydroxymethyl)glutathione dehydrogenase / alcohol dehydrogenase: frmA (PspMM1_14730).
* S-Formylglutathione <=> Formate. S-Formylglutathione + H2O <=> Formate + Glutathione (R00527, EC 3.1.2.12). Catalysed by S-formylglutathione hydrolase: PspMM1_14720.
* 2-Dehydro-3-deoxy-D-gluconate <=> (4S)-4,6-Dihydroxy-2,5-dioxohexanoate. 2-Dehydro-3-deoxy-D-gluconate + NAD+ <=> (4S)-4,6-Dihydroxy-2,5-dioxohexanoate + NADH + H+ (R01542, EC 1.1.1.127). Catalysed by 2-dehydro-3-deoxy-D-gluconate 5-dehydrogenase: kduD1 (PspMM1_18460).
* L-Aspartate 4-semialdehyde <=> (2S,4S)-4-Hydroxy-2,3,4,5-tetrahydrodipicolinate. L-Aspartate 4-semialdehyde + Pyruvate <=> (2S,4S)-4-Hydroxy-2,3,4,5-tetrahydrodipicolinate + H2O (R10147, EC 4.3.3.7). Catalysed by 4-hydroxy-tetrahydrodipicolinate synthase: dapA_2 (PspMM1_01980), dapA_3 (PspMM1_36230).
* 3-Hydroxypimeloyl-CoA <=> 3-Oxopimeloyl-CoA. 3-Hydroxypimeloyl-CoA + NAD+ <=> 3-Oxopimeloyl-CoA + NADH + H+ (R05305, EC 1.1.1.35). Catalysed by 3-hydroxyacyl-CoA dehydrogenase / enoyl-CoA hydratase / 3-hydroxybutyryl-CoA epimerase: fadJ; 3-hydroxyacyl-CoA dehydrogenase / enoyl-CoA hydratase / 3-hydroxybutyryl-CoA epimerase / enoyl-CoA isomerase: fadB.
* 3-Oxopimeloyl-CoA <=> Glutaryl-CoA. 3-Oxopimeloyl-CoA + CoA <=> Glutaryl-CoA + Acetyl-CoA (R05586, EC 2.3.1.16). Catalysed by acetyl-CoA acyltransferase: fadA, fadI.
* Xanthine <=> Urate. Xanthine + NAD+ + H2O <=> Urate + NADH + H+ (R02103, EC 1.17.1.4). Catalysed by xanthine dehydrogenase small subunit: xdhA (PspMM1_33920); xanthine dehydrogenase large subunit: xdhB (PspMM1_33910).
* 5-Hydroxyisourate <=> 5-Hydroxy-2-oxo-4-ureido-2,5-dihydro-1H-imidazole-5-carboxylate. 5-Hydroxyisourate + H2O <=> 5-Hydroxy-2-oxo-4-ureido-2,5-dihydro-1H-imidazole-5-carboxylate (R06601, EC 3.5.2.17). Catalysed by 5-hydroxyisourate hydrolase: PspMM1_33880.
* 5-Hydroxy-2-oxo-4-ureido-2,5-dihydro-1H-imidazole-5-carboxylate <=> (S)-Allantoin. 5-Hydroxy-2-oxo-4-ureido-2,5-dihydro-1H-imidazole-5-carboxylate <=> (S)-Allantoin + CO2 (R06604, EC 4.1.1.97). Catalysed by 2-oxo-4-hydroxy-4-carboxy-5-ureidoimidazoline decarboxylase: PspMM1_33890.
* (S)-Allantoin <=> Allantoate. (S)-Allantoin + H2O <=> Allantoate (R02425, EC 3.5.2.5). Catalysed by allantoinase: PspMM1_33850.
* Ammonia <=> L-Glutamine. ATP + L-Glutamate + Ammonia <=> ADP + Orthophosphate + L-Glutamine (R00253, EC 6.3.1.2). Catalysed by glutamine synthetase: PspMM1_01840.
* Allantoate <=> (S)-Ureidoglycine. Allantoate + H2O <=> (S)-Ureidoglycine + Ammonia + CO2 (R02423, EC 3.5.3.9). Catalysed by allantoate deiminase: PspMM1_34130.
* Acrylic acid <=> Acrylamide. Acrylic acid + Ammonia <=> Acrylamide + H2O (R05551, EC 3.5.1.4). Catalysed by amidase: PspMM1_34170.
* 3'-Phosphoadenylyl sulfate <=> Adenylyl sulfate. 3'-Phosphoadenylyl sulfate + H2O <=> Adenylyl sulfate + Orthophosphate (R00508, EC 3.1.3.7). Catalysed by 3'(2'), 5'-bisphosphate nucleotidase: cysQ_1 (PspMM1_01360), cysQ_2 (PspMM1_02400).
* O-Succinyl-L-homoserine + Hydrogen sulfide <=> L-Homocysteine + Succinate (R01288, EC 2.5.1.48). Catalysed by cystathionine gamma-synthase: metB (PspMM1_03200).
* Thiosulfate <=> Sulfite. Thiosulfate + Cyanide ion <=> Sulfite + Thiocyanate (R01931, EC 2.8.1.1). Catalysed by thiosulfate sulfurtransferase: glpE (PspMM1_07930); thiosulfate sulfurtransferase: PspMM1_30140.
* 2-Dehydro-3-deoxy-L-galactonate <=> (4S)-4,6-Dihydroxy-2,5-dioxohexanoate. 2-Dehydro-3-deoxy-L-galactonate + NAD+ <=> (4S)-4,6-Dihydroxy-2,5-dioxohexanoate + NADH + H+ (R11035, EC 1.1.1.389). Catalysed by 2-dehydro-3-deoxy-L-galactonate 5-dehydrogenase: PspMM1_18470.
* D-Glucose 1-phosphate <=> UDP-glucose. UTP + D-Glucose 1-phosphate <=> Diphosphate + UDP-glucose (R00289, EC 2.7.7.9). Catalysed by UTP--glucose-1-phosphate uridylyltransferase: galU_1 (PspMM1_04790), galU_2 (PspMM1_13520), galU_3 (PspMM1_23920).
* UDP-glucose <=> UDP-glucuronate. UDP-glucose + H2O + 2 NAD+ <=> UDP-glucuronate + 2 NADH + 2 H+ (R00286, EC 1.1.1.22). Catalysed by UDPglucose 6-dehydrogenase: PspMM1_04750.
* O-Phospho-L-serine <=> L-Serine. O-Phospho-L-serine + H2O <=> L-Serine + Orthophosphate (R00582, EC 3.1.3.3). Catalysed by phosphoserine phosphatase: PspMM1_24840.
* (R)-Lactate <=> Pyruvate. (R)-Lactate + NAD+ <=> Pyruvate + NADH + H+ (R00704, EC 1.1.1.28). Catalysed by D-lactate dehydrogenase: PspMM1_19450.
* Ethanol <=> Acetaldehyde. Ethanol + NADP+ <=> Acetaldehyde + NADPH + H+ (R00746, EC 1.1.1.2). Catalysed by alcohol dehydrogenase (NADP+): PspMM1_09140.
* Ethanol <=> Acetaldehyde. Ethanol + NAD+ <=> Acetaldehyde + NADH + H+ (R00754, EC 1.1.1.1). Catalysed by S-(hydroxymethyl)glutathione dehydrogenase / alcohol dehydrogenase: frmA.
* D-Fructose 1-phosphate <=> Glycerone phosphate. D-Fructose 1-phosphate <=> Glycerone phosphate + D-Glyceraldehyde (R02568, EC 4.1.2.13). Catalysed by fructose-bisphosphate aldolase, class II: PspMM1_21130, fba, PspMM1_38340.
* alpha-D-Glucose <=> beta-D-Glucose (R01602, EC 5.1.3.3). Catalysed by aldose 1-epimerase: PspMM1_02080.
* D-Glucono-1,5-lactone <=> D-Gluconic acid. D-Glucono-1,5-lactone + H2O <=> D-Gluconic acid (R01519, EC 3.1.1.17). Catalysed by gluconolactonase: gnl (PspMM1_18490).
* beta-D-Glucose <=> beta-D-Glucose 6-phosphate. ATP + beta-D-Glucose <=> ADP + beta-D-Glucose 6-phosphate (R01600, EC 2.7.1.2). Catalysed by glucokinase: PspMM1_14440.
* alpha-D-Glucose <=> alpha-D-Glucose 6-phosphate. ATP + alpha-D-Glucose <=> ADP + alpha-D-Glucose 6-phosphate (R01786, EC 2.7.1.2). Catalysed by glucokinase: PspMM1_14440.
* D-Glucose 1-phosphate <=> alpha-D-Glucose 6-phosphate (R00959, EC 5.4.2.2). Catalysed by phosphoglucomutase: pgm (PspMM1_16890).
* Butanoyl-CoA <=> Crotonoyl-CoA. Butanoyl-CoA + NAD+ <=> Crotonoyl-CoA + NADH + H+ (R01171, EC 1.3.1.44). Catalysed by enoyl-[acyl-carrier protein] reductase / trans-2-enoyl-CoA reductase (NAD+): fabV (PspMM1_08720).
* Pyridoxamine <=> Pyridoxal. Pyridoxamine + H2O + Oxygen <=> Pyridoxal + Ammonia + Hydrogen peroxide (R01710, EC 1.4.3.5). Catalysed by pyridoxamine 5'-phosphate oxidase: pdxH (PspMM1_24870).
* Pyridoxine <=> Pyridoxal. Pyridoxine + Oxygen <=> Pyridoxal + Hydrogen peroxide (R01711, EC 1.4.3.5). Catalysed by pyridoxamine 5'-phosphate oxidase: pdxH.
* L-Homoserine <=> O-Phospho-L-homoserine. ATP + L-Homoserine <=> ADP + O-Phospho-L-homoserine (R01771, EC 2.7.1.39). Catalysed by homoserine kinase: thrB (PspMM1_07500).
* O-Phospho-L-homoserine <=> L-Threonine. O-Phospho-L-homoserine + H2O <=> L-Threonine + Orthophosphate (R01466, EC 4.2.3.1). Catalysed by threonine synthase: thrC (PspMM1_07510).
* L-Threonine <=> Glycine. L-Threonine <=> Glycine + Acetaldehyde (R00751, EC 4.1.2.48). Catalysed by threonine aldolase: PspMM1_35050.
* L-Homoserine <=> L-Aspartate 4-semialdehyde. L-Homoserine + NAD+ <=> L-Aspartate 4-semialdehyde + NADH + H+ (R01773, EC 1.1.1.3). Catalysed by bifunctional aspartokinase / homoserine dehydrogenase 1: thrA; bifunctional aspartokinase / homoserine dehydrogenase 2: metL.
* L-Homoserine <=> L-Aspartate 4-semialdehyde. L-Homoserine + NADP+ <=> L-Aspartate 4-semialdehyde + NADPH + H+ (R01775, EC 1.1.1.3). Catalysed by bifunctional aspartokinase / homoserine dehydrogenase 1: thrA; bifunctional aspartokinase / homoserine dehydrogenase 2: metL.
* L-Homoserine <=> O-Succinyl-L-homoserine. Succinyl-CoA + L-Homoserine <=> CoA + O-Succinyl-L-homoserine (R01777, EC 2.3.1.46). Catalysed by homoserine O-succinyltransferase/O-acetyltransferase: metA (PspMM1_08940).
* (S)-Lactaldehyde <=> (S)-Lactate. (S)-Lactaldehyde + NAD+ + H2O <=> (S)-Lactate + NADH + H+ (R01446, EC 1.2.1.22). Catalysed by lactaldehyde dehydrogenase / glycolaldehyde dehydrogenase: PspMM1_18450.
* epsilon-Caprolactone <=> 6-Hydroxyhexanoic acid. epsilon-Caprolactone + H2O <=> 6-Hydroxyhexanoic acid (R03751, EC 3.1.1.17). Catalysed by gluconolactonase: gnl.
* N-Succinyl-LL-2,6-diaminoheptanedioate <=> LL-2,6-Diaminoheptanedioate. N-Succinyl-LL-2,6-diaminoheptanedioate + H2O <=> Succinate + LL-2,6-Diaminoheptanedioate (R02734, EC 3.5.1.18). Catalysed by succinyl-diaminopimelate desuccinylase: dapE_1 (PspMM1_14140), dapE_2 (PspMM1_22860).
* LL-2,6-Diaminoheptanedioate <=> meso-2,6-Diaminoheptanedioate (R02735, EC 5.1.1.7). Catalysed by diaminopimelate epimerase: dapF (PspMM1_00980).
* meso-2,6-Diaminoheptanedioate <=> L-Lysine. meso-2,6-Diaminoheptanedioate <=> L-Lysine + CO2 (R00451, EC 4.1.1.20). Catalysed by diaminopimelate decarboxylase: lysA (PspMM1_00990), PspMM1_01960.
* 3-Hydroxy-3-(4-methylpent-3-en-1-yl)glutaryl-CoA <=> 7-Methyl-3-oxo-6-octenoyl-CoA. 3-Hydroxy-3-(4-methylpent-3-en-1-yl)glutaryl-CoA <=> 7-Methyl-3-oxo-6-octenoyl-CoA + Acetate (R08090, EC 4.1.3.4). Catalysed by hydroxymethylglutaryl-CoA lyase: PspMM1_15420.
* 7-Methyl-3-oxo-6-octenoyl-CoA <=> 5-Methylhex-4-enoyl-CoA + Acetyl-CoA. 7-Methyl-3-oxo-6-octenoyl-CoA + CoA <=> 5-Methylhex-4-enoyl-CoA + Acetyl-CoA (R08091, EC 2.3.1.16). Catalysed by acetyl-CoA acyltransferase: fadA, fadI.
* (2E)-5-Methylhexa-2,4-dienoyl-CoA <=> 3-Hydroxy-5-methylhex-4-enoyl-CoA. (2E)-5-Methylhexa-2,4-dienoyl-CoA + H2O <=> 3-Hydroxy-5-methylhex-4-enoyl-CoA (R08093, EC 4.2.1.17). Catalysed by 3-hydroxyacyl-CoA dehydrogenase / enoyl-CoA hydratase / 3-hydroxybutyryl-CoA epimerase: fadJ; 3-hydroxyacyl-CoA dehydrogenase / enoyl-CoA hydratase / 3-hydroxybutyryl-CoA epimerase / enoyl-CoA isomerase: fadB.
* 3-Hydroxy-5-methylhex-4-enoyl-CoA <=> 5-Methyl-3-oxo-4-hexenoyl-CoA. 3-Hydroxy-5-methylhex-4-enoyl-CoA + NAD+ <=> 5-Methyl-3-oxo-4-hexenoyl-CoA + NADH + H+ (R08094, EC 1.1.1.35). Catalysed by 3-hydroxyacyl-CoA dehydrogenase / enoyl-CoA hydratase / 3-hydroxybutyryl-CoA epimerase: fadJ; 3-hydroxyacyl-CoA dehydrogenase / enoyl-CoA hydratase / 3-hydroxybutyryl-CoA epimerase / enoyl-CoA isomerase: fadB.
* 5-Methyl-3-oxo-4-hexenoyl-CoA <=> 3-Methylcrotonyl-CoA. 5-Methyl-3-oxo-4-hexenoyl-CoA + CoA <=> 3-Methylcrotonyl-CoA + Acetyl-CoA (R08095, EC 2.3.1.16). Catalysed by acetyl-CoA acyltransferase: fadA, fadI.
* O-Phospho-L-serine <=> 3-Phosphonooxypyruvate. O-Phospho-L-serine + 2-Oxoglutarate <=> 3-Phosphonooxypyruvate + L-Glutamate (R04173, EC 2.6.1.52). Catalysed by phosphoserine aminotransferase: serC (PspMM1_15140).
* 2,3,4,5-Tetrahydrodipicolinate <=> (2S,4S)-4-Hydroxy-2,3,4,5-tetrahydrodipicolinate. 2,3,4,5-Tetrahydrodipicolinate + NAD+ + H2O <=> (2S,4S)-4-Hydroxy-2,3,4,5-tetrahydrodipicolinate + NADH + H+ (R04198, EC 1.17.1.8). Catalysed by 4-hydroxy-tetrahydrodipicolinate reductase: dapB (PspMM1_19830).
* 2,3,4,5-Tetrahydrodipicolinate <=> (2S,4S)-4-Hydroxy-2,3,4,5-tetrahydrodipicolinate. 2,3,4,5-Tetrahydrodipicolinate + NADP+ + H2O <=> (2S,4S)-4-Hydroxy-2,3,4,5-tetrahydrodipicolinate + NADPH + H+ (R04199, EC 1.17.1.8). Catalysed by 4-hydroxy-tetrahydrodipicolinate reductase: dapB.
* Protoanemonin <=> cis-Acetylacrylate. Protoanemonin + H2O <=> cis-Acetylacrylate (R05510, EC 3.1.1.45). Catalysed by carboxymethylenebutenolidase: PspMM1_09360.
* 2,3,4,5-Tetrahydrodipicolinate <=> N-Succinyl-2-L-amino-6-oxoheptanedioate. Succinyl-CoA + 2,3,4,5-Tetrahydrodipicolinate + H2O <=> CoA + N-Succinyl-2-L-amino-6-oxoheptanedioate (R04365, EC 2.3.1.117). Catalysed by 2,3,4,5-tetrahydropyridine-2,6-dicarboxylate N-succinyltransferase: dapD_1 (PspMM1_01970), dapD_2 (PspMM1_22110).
* N-Succinyl-LL-2,6-diaminoheptanedioate <=> N-Succinyl-2-L-amino-6-oxoheptanedioate. N-Succinyl-LL-2,6-diaminoheptanedioate + 2-Oxoglutarate <=> N-Succinyl-2-L-amino-6-oxoheptanedioate + L-Glutamate (R04475, EC 2.6.1.17). Catalysed by acetylornithine/N-succinyldiaminopimelate aminotransferase: argD_1 (PspMM1_02310), argD_2 (PspMM1_36630).
* cis-4-Carboxymethylenebut-2-en-4-olide <=> 2-Maleylacetate. cis-4-Carboxymethylenebut-2-en-4-olide + H2O <=> 2-Maleylacetate (R03893, EC 3.1.1.45). Catalysed by carboxymethylenebutenolidase: PspMM1_09360.
* 1,2-Dichloroethane <=> 2-Chloroethanol. 1,2-Dichloroethane + H2O <=> 2-Chloroethanol + Hydrochloric acid (R05284, EC 3.8.1.5). Catalysed by haloalkane dehalogenase: PspMM1_29750, dhaA (PspMM1_36860).
* Chloroacetic acid <=> Glycolate. Chloroacetic acid + H2O <=> Glycolate + Hydrochloric acid (R05287, EC 3.8.1.2). Catalysed by 2-haloacid dehalogenase: chd1 (PspMM1_13150), PspMM1_38200.
* trans-1,3-Dichloropropene <=> trans-3-Chloro-2-propene-1-ol. trans-1,3-Dichloropropene + H2O <=> trans-3-Chloro-2-propene-1-ol + Hydrochloric acid (R05367, EC 3.8.1.5). Catalysed by haloalkane dehalogenase: PspMM1_29750, dhaA.
* trans-3-Chloro-2-propene-1-ol <=> trans-3-Chloroallyl aldehyde. trans-3-Chloro-2-propene-1-ol + NAD+ <=> trans-3-Chloroallyl aldehyde + NADH + H+ (R05233, EC 1.1.1.1). Catalysed by S-(hydroxymethyl)glutathione dehydrogenase / alcohol dehydrogenase: frmA.
* cis-1,3-Dichloropropene <=> cis-3-Chloro-2-propene-1-ol. cis-1,3-Dichloropropene + H2O <=> cis-3-Chloro-2-propene-1-ol + Hydrochloric acid (R05368, EC 3.8.1.5). Catalysed by haloalkane dehalogenase: PspMM1_29750, dhaA.
* cis-3-Chloro-2-propene-1-ol <=> cis-3-Chloroallyl aldehyde. cis-3-Chloro-2-propene-1-ol + NAD+ <=> cis-3-Chloroallyl aldehyde + NADH + H+ (R05234, EC 1.1.1.1). Catalysed by S-(hydroxymethyl)glutathione dehydrogenase / alcohol dehydrogenase: frmA.
* 1,3,4,6-Tetrachloro-1,4-cyclohexadiene <=> 2,4,5-Trichloro-2,5-cyclohexadiene-1-ol. 1,3,4,6-Tetrachloro-1,4-cyclohexadiene + H2O <=> 2,4,5-Trichloro-2,5-cyclohexadiene-1-ol + Hydrochloric acid (R05369, EC 3.8.1.5). Catalysed by haloalkane dehalogenase: PspMM1_29750, dhaA.
* 2,4,5-Trichloro-2,5-cyclohexadiene-1-ol <=> 2,5-Dichloro-2,5-cyclohexadiene-1,4-diol. 2,4,5-Trichloro-2,5-cyclohexadiene-1-ol + H2O <=> 2,5-Dichloro-2,5-cyclohexadiene-1,4-diol + Hydrochloric acid (R05370, EC 3.8.1.5). Catalysed by haloalkane dehalogenase: PspMM1_29750, dhaA.
* Benzoylacetyl-CoA <=> Benzoyl-CoA. Benzoylacetyl-CoA + CoA <=> Benzoyl-CoA + Acetyl-CoA (R05506, EC 2.3.1.16). Catalysed by acetyl-CoA acyltransferase: fadA, fadI.
* Phenylpropanoate <=> cis-3-(Carboxy-ethyl)-3,5-cyclo-hexadiene-1,2-diol. Phenylpropanoate + Oxygen + NADH + H+ <=> cis-3-(Carboxy-ethyl)-3,5-cyclo-hexadiene-1,2-diol + NAD+ (R06782, EC 1.14.12.19). Catalysed by 3-phenylpropionate/trans-cinnamate dioxygenase ferredoxin reductase component: PspMM1_18420.
* cis-2-Chloro-4-carboxymethylenebut-2-en-1,4-olide <=> 2-Chloromaleylacetate. cis-2-Chloro-4-carboxymethylenebut-2-en-1,4-olide + H2O <=> 2-Chloromaleylacetate (R05511, EC 3.1.1.45). Catalysed by carboxymethylenebutenolidase: PspMM1_09360.
* trans-4-Carboxymethylenebut-2-en-4-olide <=> 2-Maleylacetate. trans-4-Carboxymethylenebut-2-en-4-olide + H2O <=> 2-Maleylacetate (R06838, EC 3.1.1.45). Catalysed by carboxymethylenebutenolidase: PspMM1_09360.
* 2,5-Dichloro-carboxymethylenebut-2-en-4-olide <=> 2,5-Dichloro-4-oxohex-2-enedioate. 2,5-Dichloro-carboxymethylenebut-2-en-4-olide + H2O <=> 2,5-Dichloro-4-oxohex-2-enedioate (R06835, EC 3.1.1.45). Catalysed by carboxymethylenebutenolidase: PspMM1_09360.
* 1-Hydroxymethylnaphthalene <=> 1-Naphthaldehyde. 1-Hydroxymethylnaphthalene + NAD+ <=> 1-Naphthaldehyde + NADH + H+ (R06917, EC 1.1.1.1). Catalysed by S-(hydroxymethyl)glutathione dehydrogenase / alcohol dehydrogenase: frmA.
* (2-Naphthyl)methanol <=> 2-Naphthaldehyde. (2-Naphthyl)methanol + NAD+ <=> 2-Naphthaldehyde + NADH + H+ (R06927, EC 1.1.1.1). Catalysed by S-(hydroxymethyl)glutathione dehydrogenase / alcohol dehydrogenase: frmA.
* 2-Phenylacetamide <=> Phenylacetic acid. 2-Phenylacetamide + H2O <=> Phenylacetic acid + Ammonia (R02540, EC 3.5.1.4). Catalysed by amidase: PspMM1_34170.
* beta-1,2,3,4,5,6-Hexachlorocyclohexane <=> beta-2,3,4,5,6-Pentachlorocyclohexanol. beta-1,2,3,4,5,6-Hexachlorocyclohexane + H2O <=> beta-2,3,4,5,6-Pentachlorocyclohexanol + Hydrochloric acid (R07669, EC 3.8.1.5). Catalysed by haloalkane dehalogenase: PspMM1_29750, dhaA.
* beta-2,3,4,5,6-Pentachlorocyclohexanol <=> beta-2,3,5,6-Tetrachloro-1,4-cyclohexanediol. beta-2,3,4,5,6-Pentachlorocyclohexanol + H2O <=> beta-2,3,5,6-Tetrachloro-1,4-cyclohexanediol + Hydrochloric acid (R07670, EC 3.8.1.5). Catalysed by haloalkane dehalogenase: PspMM1_29750, dhaA.
* Benzamide <=> Benzoate. Benzamide + H2O <=> Benzoate + Ammonia (R05590, EC 3.5.1.4). Catalysed by amidase: PspMM1_34170.
* Trinitrotoluene <=> 4-Hydroxylamino-2,6-dinitrotoluene. Trinitrotoluene + 2 NADPH + 2 H+ <=> 4-Hydroxylamino-2,6-dinitrotoluene + 2 NADP+ + H2O (R08014, EC 1.-.-.-). Catalysed by N-ethylmaleimide reductase: sye4 (PspMM1_12860), PspMM1_21730.
* Trinitrotoluene <=> 4-Hydroxylamino-2,6-dinitrotoluene. Trinitrotoluene + 2 NADH + 2 H+ <=> 4-Hydroxylamino-2,6-dinitrotoluene + 2 NAD+ + H2O (R08017, EC 1.-.-.-). Catalysed by N-ethylmaleimide reductase: sye4, PspMM1_21730.
* Trinitrotoluene <=> 2-Hydroxylamino-4,6-dinitrotoluene. Trinitrotoluene + 2 NADH + 2 H+ <=> 2-Hydroxylamino-4,6-dinitrotoluene + 2 NAD+ + H2O (R08042, EC 1.-.-.-). Catalysed by N-ethylmaleimide reductase: sye4, PspMM1_21730.
* 5-Fluoromuconolactone <=> 2-Maleylacetate. 5-Fluoromuconolactone + H2O <=> 2-Maleylacetate + Hydrofluoric acid (R08120, EC 3.1.1.45). Catalysed by carboxymethylenebutenolidase: PspMM1_09360.
* 4-Fluoromuconolactone <=> 2-Maleylacetate. 4-Fluoromuconolactone + H2O <=> 2-Maleylacetate + Hydrofluoric acid (R08121, EC 3.1.1.45). Catalysed by carboxymethylenebutenolidase: PspMM1_09360.
* 2,3,5-Trichlorodienelactone <=> 2,3,5-Trichloromaleylacetate. 2,3,5-Trichlorodienelactone + H2O <=> 2,3,5-Trichloromaleylacetate (R09136, EC 3.1.1.45). Catalysed by carboxymethylenebutenolidase: PspMM1_09360.
* 3-Chloro-2-methyldienelactone <=> 3-Chloro-2-methylmaleylacetate. 3-Chloro-2-methyldienelactone + H2O <=> 3-Chloro-2-methylmaleylacetate (R09220, EC 3.1.1.45). Catalysed by carboxymethylenebutenolidase: PspMM1_09360.
* 2-Chloro-5-methyl-cis-dienelactone <=> 2-Chloro-5-methylmaleylacetate. 2-Chloro-5-methyl-cis-dienelactone + H2O <=> 2-Chloro-5-methylmaleylacetate (R09222, EC 3.1.1.45). Catalysed by carboxymethylenebutenolidase: PspMM1_09360.
* scyllo-Inositol <=> 2,4,6/3,5-Pentahydroxycyclohexanone. scyllo-Inositol + NADP+ <=> 2,4,6/3,5-Pentahydroxycyclohexanone + NADPH + H+ (R09954, EC 1.1.1.-). Catalysed by scyllo-inositol 2-dehydrogenase (NADP+): yulF (PspMM1_34730).
* Oxamate <=> Ammonia + Oxalate. Oxamate + H2O <=> Oxalate + Ammonia (R11617, EC 3.5.1.126). Catalysed by oxamate amidohydrolase: PspMM1_34160.
* 3,24-Dioxocholest-4-en-26-oyl-CoA <=> 3-Oxochol-4-en-24-oyl-CoA. 3,24-Dioxocholest-4-en-26-oyl-CoA + CoA <=> 3-Oxochol-4-en-24-oyl-CoA + Propanoyl-CoA (R13467, EC 2.3.1.16). Catalysed by acetyl-CoA acyltransferase: fadA, fadI.
* 3,22-Dioxochol-4-en-24-oyl-CoA <=> 3-Oxopregnene-20-carboxyl-CoA. 3,22-Dioxochol-4-en-24-oyl-CoA + CoA <=> 3-Oxopregnene-20-carboxyl-CoA + Acetyl-CoA (R13471, EC 2.3.1.16). Catalysed by acetyl-CoA acyltransferase: fadA, fadI.
* 3-[(3aS,4S,5R,7aS)-5-Hydroxy-7a-methyl-1-oxooctahydro-1H-inden-4-yl]-3-oxopropanoyl-CoA <=> (3aS,4S,5R,7aS)-5-Hydroxy-7a-methyl-1-oxooctahydro-1H-indene-4-carboxyl-CoA + Acetyl-CoA. 3-[(3aS,4S,5R,7aS)-5-Hydroxy-7a-methyl-1-oxooctahydro-1H-inden-4-yl]-3-oxopropanoyl-CoA + CoA <=> (3aS,4S,5R,7aS)-5-Hydroxy-7a-methyl-1-oxooctahydro-1H-indene-4-carboxyl-CoA + Acetyl-CoA (R13479, EC 2.3.1.16). Catalysed by acetyl-CoA acyltransferase: fadA, fadI.
* 9-Carboxy-6-methyl-3,7-dioxononanoyl-CoA <=> 7-Carboxy-4-methyl-5-oxoheptanoyl-CoA. 9-Carboxy-6-methyl-3,7-dioxononanoyl-CoA + CoA <=> 7-Carboxy-4-methyl-5-oxoheptanoyl-CoA + Acetyl-CoA (R13483, EC 2.3.1.16). Catalysed by acetyl-CoA acyltransferase: fadA, fadI.

Other genes on the map
* fdx_1 (PspMM1_04180): ferredoxin, 2Fe-2S type, ISC system [K04755]
* fdx_2 (PspMM1_18430): (2Fe-2S) ferredoxin [K04755]
* PspMM1_19730: hypothetical protein [K26933; EC 4.2.99.25]
* PspMM1_21170: cupin [K26933; EC 4.2.99.25]

Modules complete in this genome
* Pentose phosphate pathway (Pentose phosphate cycle) (M00004)
* Pentose phosphate pathway, oxidative phase, glucose-6P => ribulose-5P (M00006)
* Pentose phosphate pathway, non-oxidative phase, fructose-6P => ribose-5P (M00007)
* Entner-Doudoroff pathway, glucose-6P => glyceraldehyde-3P + pyruvate (M00008)
* Assimilatory sulfate reduction, sulfate => H2S (M00176)
* Phosphate acetyltransferase-acetate kinase pathway, acetyl-CoA => acetate (M00579)
* CAM (Crassulacean acid metabolism), dark (M00168)
* Methylcitrate cycle (M00982)
